Taurine and hypotaurine metabolism - Rhodococcus sp. JVH1
KEGG pathway rhoj00430
Organism: Rhodococcus sp. JVH1 (Prokaryotes > Bacteria > Actinomycetota > Rhodococcus)
Projected from a reference pathway through KEGG orthologs, so not all of it need apply to this organism.
Only part of this genome's gene assignments is listed here.
Class: Metabolism > Metabolism of other amino acids

Phosphate acetyltransferase-acetate kinase pathway, acetyl-CoA => acetate (module M00579, complete in this genome):
(1) Acetyl-CoA <=> Acetyl phosphate. Acetyl-CoA + Orthophosphate <=> CoA + Acetyl phosphate (R00230, EC 2.3.1.8). Catalysed by phosphate acetyltransferase: JVH1_38800; phosphate acetyltransferase: pta (JVH1_26300).
(2) Acetyl phosphate <=> Acetate. ATP + Acetate <=> ADP + Acetyl phosphate (R00315, EC 2.7.2.1). Catalysed by acetate kinase: JVH1_26305.

Further reactions:
* L-Cysteate => Taurine. L-Cysteate <=> Taurine + CO2 (R01682, EC 4.1.1.15). Catalysed by glutamate decarboxylase: JVH1_06250.
* 2-Oxoglutarate + Taurine => L-Glutamate + Sulfoacetaldehyde. Taurine + 2-Oxoglutarate <=> Sulfoacetaldehyde + L-Glutamate (R01684, EC 2.6.1.55). Catalysed by taurine---2-oxoglutarate transaminase: JVH1_13960.
* Sulfoacetaldehyde => Acetyl phosphate + Sulfite. Sulfoacetaldehyde + Orthophosphate <=> Acetyl phosphate + Sulfite (R05651, EC 2.3.3.15). Catalysed by sulfoacetaldehyde acetyltransferase: xsc (JVH1_18720).
* Taurine => Sulfoacetaldehyde. Taurine + H2O + 2 Ferricytochrome c <=> Sulfoacetaldehyde + Ammonia + 2 Ferrocytochrome c + 2 H+ (R01685, EC 1.4.2.-). Catalysed by taurine dehydrogenase small subunit: JVH1_02595.
* Taurine => Aminoacetaldehyde + Sulfite. Taurine + 2-Oxoglutarate + Oxygen <=> Sulfite + Aminoacetaldehyde + Succinate + CO2 (R05320, EC 1.14.11.17). Catalysed by taurine dioxygenase: JVH1_24795.
* L-Alanine <=> Pyruvate. L-Alanine + NAD+ + H2O <=> Pyruvate + Ammonia + NADH + H+ (R00396, EC 1.4.1.1). Catalysed by alanine dehydrogenase: ald (JVH1_13975), ald (JVH1_18875), ald (JVH1_39595).
* 3-Sulfino-L-alanine => Hypotaurine. 3-Sulfino-L-alanine <=> Hypotaurine + CO2 (R02466, EC 4.1.1.15). Catalysed by glutamate decarboxylase: JVH1_06250.

Modules complete in this genome:
* Phosphate acetyltransferase-acetate kinase pathway, acetyl-CoA => acetate (M00579)
